A KEGG organism pathway
Organism: Streptomyces sp. CMC78 (Prokaryotes > Bacteria > Actinomycetota > Streptomyces)
Derived from the reference map by orthology, which does not show that the pathway is active here.
Only part of this genome's gene assignments is listed here.

## Reactions
  OPC8-CoA => trans-2-Enoyl-OPC8-CoA. OPC8-CoA + FAD <=> trans-2-Enoyl-OPC8-CoA + FADH2 (R07888, EC 1.3.3.6). Catalysed by acyl-CoA oxidase: SCMC78_68180.
  3-Oxo-OPC8-CoA => OPC6-CoA. OPC6-CoA + Acetyl-CoA <=> CoA + 3-Oxo-OPC8-CoA (R07891, EC 2.3.1.16). Catalysed by acetyl-CoA acyltransferase: SCMC78_57540.
  OPC6-CoA => trans-2-Enoyl-OPC6-CoA. OPC6-CoA + FAD <=> trans-2-Enoyl-OPC6-CoA + FADH2 (R07892, EC 1.3.3.6). Catalysed by acyl-CoA oxidase: SCMC78_68180.
  3-Oxo-OPC6-CoA => OPC4-CoA. OPC4-CoA + Acetyl-CoA <=> CoA + 3-Oxo-OPC6-CoA (R07895, EC 2.3.1.16). Catalysed by acetyl-CoA acyltransferase: SCMC78_57540.
  OPC4-CoA => trans-2-Enoyl-OPC4-CoA. OPC4-CoA + FAD <=> trans-2-Enoyl-OPC4-CoA + FADH2 (R07896, EC 1.3.3.6). Catalysed by acyl-CoA oxidase: SCMC78_68180.
  3-Oxo-OPC4-CoA => (+)-7-Isojasmonic acid CoA. (+)-7-Isojasmonic acid CoA + Acetyl-CoA <=> CoA + 3-Oxo-OPC4-CoA (R07899, EC 2.3.1.16). Catalysed by acetyl-CoA acyltransferase: SCMC78_57540.

Name of this pathway: alpha-Linolenic acid metabolism - Streptomyces sp. CMC78
KEGG pathway stcm00592
Class: Metabolism > Lipid metabolism
